A KEGG organism pathway
Organism: Bifidobacterium adolescentis 22L (Prokaryotes > Bacteria > Actinomycetota > Bifidobacterium)
Derived from the reference map by orthology, which does not show that the pathway is active here.

## Genes
BADO_tRNA15: tRNA-Met [K14230]
BADO_tRNA51: tRNA-Met [K14230]
BADO_1461: chaperone DnaK [K04043]
BADO_0578: chaperonin GroEL [K04077; EC 5.6.1.7]

This pathway is Integrated stress response (ISR) signaling pathway - Bifidobacterium adolescentis 22L.
KEGG pathway badl04156
Class: Cellular Processes > Cell growth and death
